One subsystem of Generated from BioCyc Pathway/Genome Database (bernardnguyen/RetSynth), a genome-scale metabolic model of an organism or community that the file does not name: 13 reactions and 2 genes.

1. RXN-17849[CCO-PERI-BAC]-N-terminal-asparagine/WATER//Proteins-With-N-Terminal-Asp/AMMONIUM.81.
   an N-terminal asparaginyl-[protein] + H2O -> an N-terminal L-aspartyl-[protein] + ammonium  (CCO-PERI-BAC)

2. RXN-17879[CCO-PERI-BAC]-L-Glutaminyl-Peptides/WATER//L-Glutamyl-Peptides/AMMONIUM.72.
   an N-terminal L-glutaminyl-[protein] + H2O -> an N-terminal L-glutamyl-[protein] + ammonium  (CCO-PERI-BAC)

3. RXN-17893, EC 3.4.19.1
   an N-terminal Nalpha-acetyl-L-methionyl-L-glutaminyl-[protein] + H2O -> an N-terminal L-glutaminyl-[protein] + Nalpha-acetyl-L-methionine  (CCO-CYTOSOL)
   Genes: HS08997

4. RXN-17879[CCO-CYTOSOL]-L-Glutaminyl-Peptides/WATER//L-Glutamyl-Peptides/AMMONIUM.71.
   an N-terminal L-glutaminyl-[protein] + H2O -> an N-terminal L-glutamyl-[protein] + ammonium  (CCO-CYTOSOL)

5. RXN-17888, EC 2.3.2.8
   an L-arginyl-[tRNAarg] + an N-terminal L-glutamyl-[protein] -> a tRNAarg + an N-terminal L-arginiyl-L-glutamyl-[protein] + H+  (CCO-CYTOSOL)
   Genes: HS03017

6. RXN-17881
   an N-terminal cysteinyl-[protein] + hydrogen peroxide -> an N-terminal 3-sulfeno-L-alanyl-[protein] + H2O  (CCO-CYTOSOL)

7. RXN-17882
   an N-terminal 3-sulfeno-L-alanyl-[protein] + hydrogen peroxide -> an N-terminal 3-sulfino-L-alanyl-[protein] + H2O  (CCO-CYTOSOL)

8. RXN-17890, EC 2.3.2.8
   an L-arginyl-[tRNAarg] + an N-terminal 3-sulfino-L-alanyl-[protein] -> a tRNAarg + an N-terminal L-arginiyl-3-sulfino-L-alanyl-[protein] + H+  (CCO-CYTOSOL)
   Genes: HS03017

9. RXN-17883
   an N-terminal 3-sulfino-L-alanyl-[protein] + hydrogen peroxide -> an N-terminal 3-sulfo-L-alanyl-[protein] + H2O + H+  (CCO-CYTOSOL)

10. RXN-17891, EC 2.3.2.8
   an L-arginyl-[tRNAarg] + an N-terminal 3-sulfo-L-alanyl-[protein] -> a tRNAarg + an N-terminal L-arginiyl-3-sulfo-L-alanyl-[protein] + H+  (CCO-CYTOSOL)
   Genes: HS03017

11. RXN-17892, EC 3.4.19.1
   an N-terminal-Nalpha-acetyl-L-methionyl-L-asparginyl-[protein] + H2O -> an N-terminal asparaginyl-[protein] + Nalpha-acetyl-L-methionine  (CCO-CYTOSOL)
   Genes: HS08997

12. RXN-17849[CCO-CYTOSOL]-N-terminal-asparagine/WATER//Proteins-With-N-Terminal-Asp/AMMONIUM.80.
   an N-terminal asparaginyl-[protein] + H2O -> an N-terminal L-aspartyl-[protein] + ammonium  (CCO-CYTOSOL)

13. RXN-17889, EC 2.3.2.8
   an L-arginyl-[tRNAarg] + an N-terminal L-aspartyl-[protein] -> a tRNAarg + an N-terminal L-arginiyl-L-aspartyl-[protein] + H+  (CCO-CYTOSOL)
   Genes: HS03017

Subsystem: Arg/N-end rule pathway (eukaryotic)